Glycerophospholipid metabolism in Escherichia coli cloneA i1 (part 2 of 2)
Subsystem of AGORA2 Escherichia coli cloneA i1, a genome-scale metabolic model of Escherichia coli cloneA i1, version 2.01. It holds 204 reactions and 74 genes.

- Glycerol 3-phosphate + H+ + fa1coa,Iso-C14:0 CoA Isotetradecanoyl-CoA → 1-isotetradecanoyl-sn-glycerol 3-phosphate (12-methyl-tridecanoyl, iso-C14) + CoA in the cytosol. isotetradecanoyl-glycerol-3-phosphate O-acyltransferase (EC 2.3.1.15), encoded by (I01_RS01830 or WP_001272796.1) or (I01_RS16145 and I01_RS06415).
- 1-isotetradecanoyl-sn-glycerol 3-phosphate (12-methyl-tridecanoyl, iso-C14) + fa1coa,Iso-C14:0 CoA Isotetradecanoyl-CoA → CoA + H+ + 1,2-diisotetradecanoyl-sn-glycerol 3-phosphate (12-methyl-tridecanoyl, iso-C14) in the cytosol. isotetradecanoyl-1-acylglycerol-3-phosphate O-acyltransferase (EC 2.3.1.51), encoded by WP_000965712.1 or I01_RS06650.
- CTP + H+ + 1,2-diisotetradecanoyl-sn-glycerol 3-phosphate (12-methyl-tridecanoyl, iso-C14) → CDP-1,2-diisotetradecanoylglycerol (12-methyl-tridecanoyl, iso-C14) + Diphosphate in the cytosol. isotetradecanoyl-phosphatidate cytidylyltransferase (EC 2.7.7.41), encoded by I01_RS14645 or WP_000922441.1 or I01_RS19965.
- CDP-1,2-diisotetradecanoylglycerol (12-methyl-tridecanoyl, iso-C14) + Glycerol 3-phosphate → CMP + H+ + Phosphatidylglycerophosphate (12-methyltridecanoyl, iso-C14) in the cytosol. isotetradecanoyl-CDPdiacylglycerolsn-glycerol-3-phosphate 3-phosphatidyltransferase (EC 2.7.8.5), encoded by I01_RS12525 or WP_001160187.1 or I01_RS14650.
- H2O + Phosphatidylglycerophosphate (12-methyltridecanoyl, iso-C14) → Phosphatidylglycerol (12-methyltridecanoyl, iso-C14) + phosphate in the cytosol. isotetradecanoyl-Phosphatidylglycerophosphate phosphohydrolase (EC 3.1.3.27), encoded by (I01_RS18955 or WP_000154049.1) or (WP_001256553.1 or I01_RS15035).
- CDP-1,2-diisotetradecanoylglycerol (12-methyl-tridecanoyl, iso-C14) + L-serine → CMP + H+ + Phosphatidylserine (12-methyl-tridecanoyl, iso-C14) in the cytosol. isotetradecanoyl-CDPdiacylglycerol-serine O-phosphatidyltransferase (EC 2.7.8.8), encoded by I01_RS08930.
- H+ + Phosphatidylserine (12-methyl-tridecanoyl, iso-C14) → CO2 + Phosphatidylethanolamine (12-methyl-tridecanoyl, iso-C14) in the cytosol. isotetradecanoyl-phosphatidylserine decarboxylase (EC 4.1.1.65), encoded by I01_RS00915.
- Glycerol 3-phosphate + H+ + fa3coa,Iso-C15:0 CoA Isopentadecanoyl-CoA → 1-isopentadecanoyl-sn-glycerol 3-phosphate (13-methyl-tetradecanoyl, iso-C15) + CoA in the cytosol. isopentadecanoyl-glycerol-3-phosphate O-acyltransferase (EC 2.3.1.15), encoded by (WP_001272796.1 or I01_RS01830) or (I01_RS06415 and I01_RS16145).
- 1-isopentadecanoyl-sn-glycerol 3-phosphate (13-methyl-tetradecanoyl, iso-C15) + fa3coa,Iso-C15:0 CoA Isopentadecanoyl-CoA → CoA + H+ + 1,2-diisopentadecanoyl-sn-glycerol 3-phosphate (13-methyl-tetradecanoyl, iso-C15) in the cytosol. isopentadecanoyl-1-acylglycerol-3-phosphate O-acyltransferase (EC 2.3.1.51), encoded by I01_RS06650 or WP_000965712.1.
- CTP + H+ + 1,2-diisopentadecanoyl-sn-glycerol 3-phosphate (13-methyl-tetradecanoyl, iso-C15) → CDP-1,2-diisopentadecanoylglycerol (13-methyl-tetradecanoyl, iso-C15) + Diphosphate in the cytosol. isopentadecanoyl-phosphatidate cytidylyltransferase (EC 2.7.7.41), encoded by WP_000922441.1 or I01_RS14645 or I01_RS19965.
- CDP-1,2-diisopentadecanoylglycerol (13-methyl-tetradecanoyl, iso-C15) + Glycerol 3-phosphate → CMP + H+ + Phosphatidylglycerophosphate (13-methyltetradecanoyl, iso-C15) in the cytosol. isopentadecanoyl-CDPdiacylglycerolsn-glycerol-3-phosphate 3-phosphatidyltransferase (EC 2.7.8.5), encoded by I01_RS12525 or WP_001160187.1 or I01_RS14650.
- H2O + Phosphatidylglycerophosphate (13-methyltetradecanoyl, iso-C15) → Phosphatidylglycerol (13-methyltetradecanoyl, iso-C15) + phosphate in the cytosol. isopentadecanoyl-Phosphatidylglycerophosphate phosphohydrolase (EC 3.1.3.27), encoded by (I01_RS18955 or WP_000154049.1) or (WP_001256553.1 or I01_RS15035).
- CDP-1,2-diisopentadecanoylglycerol (13-methyl-tetradecanoyl, iso-C15) + L-serine → CMP + H+ + Phosphatidylserine (13-methyl-tetradecanoyl, iso-C15) in the cytosol. isopentadecanoyl-CDPdiacylglycerol-serine O-phosphatidyltransferase (EC 2.7.8.8), encoded by I01_RS08930.
- H+ + Phosphatidylserine (13-methyl-tetradecanoyl, iso-C15) → CO2 + Phosphatidylethanolamine (13-methyl-tetradecanoyl, iso-C15) in the cytosol. isopentadecanoyl-phosphatidylserine decarboxylase (EC 4.1.1.65), encoded by I01_RS00915.
- Glycerol 3-phosphate + H+ + fa6coa,Iso-C16:0 CoA Isohexadecanoyl-CoA → 1-isohexadecanoyl-sn-glycerol 3-phosphate (14-methyl-pentadecanoyl, iso-C16) + CoA in the cytosol. isohexadecanoyl-glycerol-3-phosphate O-acyltransferase (EC 2.3.1.15), encoded by (WP_001272796.1 or I01_RS01830) or (I01_RS06415 and I01_RS16145).
- 1-isohexadecanoyl-sn-glycerol 3-phosphate (14-methyl-pentadecanoyl, iso-C16) + fa6coa,Iso-C16:0 CoA Isohexadecanoyl-CoA → CoA + H+ + 1,2-diisohexadecanoyl-sn-glycerol 3-phosphate (14-methyl-pentadecanoyl, iso-C16) in the cytosol. isohexadecanoyl-1-acylglycerol-3-phosphate O-acyltransferase (EC 2.3.1.51), encoded by WP_000965712.1 or I01_RS06650.
- CTP + H+ + 1,2-diisohexadecanoyl-sn-glycerol 3-phosphate (14-methyl-pentadecanoyl, iso-C16) → CDP-1,2-diisohexadecanoylglycerol (14-methyl-pentadecanoyl, iso-C16) + Diphosphate in the cytosol. isohexadecanoyl-phosphatidate cytidylyltransferase (EC 2.7.7.41), encoded by I01_RS19965 or WP_000922441.1 or I01_RS14645.
- CDP-1,2-diisohexadecanoylglycerol (14-methyl-pentadecanoyl, iso-C16) + Glycerol 3-phosphate → CMP + H+ + Phosphatidylglycerophosphate (14-methylpentadecanoyl, iso-C16) in the cytosol. isohexadecanoyl-CDPdiacylglycerolsn-glycerol-3-phosphate 3-phosphatidyltransferase (EC 2.7.8.5), encoded by WP_001160187.1 or I01_RS12525 or I01_RS14650.
- H2O + Phosphatidylglycerophosphate (14-methylpentadecanoyl, iso-C16) → Phosphatidylglycerol (14-methylpentadecanoyl, iso-C16) + phosphate in the cytosol. isohexadecanoyl-Phosphatidylglycerophosphate phosphohydrolase (EC 3.1.3.27), encoded by (I01_RS18955 or WP_000154049.1) or (I01_RS15035 or WP_001256553.1).
- CDP-1,2-diisohexadecanoylglycerol (14-methyl-pentadecanoyl, iso-C16) + L-serine → CMP + H+ + Phosphatidylserine (14-methyl-pentadecanoyl, iso-C16) in the cytosol. isohexadecanoyl-CDPdiacylglycerol-serine O-phosphatidyltransferase (EC 2.7.8.8), encoded by I01_RS08930.
- H+ + Phosphatidylserine (14-methyl-pentadecanoyl, iso-C16) → CO2 + Phosphatidylethanolamine (14-methyl-pentadecanoyl, iso-C16) in the cytosol. isohexadecanoyl-phosphatidylserine decarboxylase (EC 4.1.1.65), encoded by I01_RS00915.
- Glycerol 3-phosphate + fa11coa, Iso-C17:0 CoA Isoheptadecanoyl-CoA → 1-isoheptadecanoyl-sn-glycerol 3-phosphate (15-methyl-hexadecanoyl, iso-C17) + CoA in the cytosol. isoheptadecanoyl-glycerol-3-phosphate O-acyltransferase (EC 2.3.1.15), encoded by (I01_RS01830 or WP_001272796.1) or (I01_RS16145 and I01_RS06415).
- 1-isoheptadecanoyl-sn-glycerol 3-phosphate (15-methyl-hexadecanoyl, iso-C17) + fa11coa, Iso-C17:0 CoA Isoheptadecanoyl-CoA → CoA + 1,2-diisoheptadecanoyl-sn-glycerol 3-phosphate (15-methyl-hexadecanoyl, iso-C17) in the cytosol. isoheptadecanoyl-1-acylglycerol-3-phosphate O-acyltransferase (EC 2.3.1.51), encoded by WP_000965712.1 or I01_RS06650.
- CTP + H+ + 1,2-diisoheptadecanoyl-sn-glycerol 3-phosphate (15-methyl-hexadecanoyl, iso-C17) → CDP-1,2-diisoheptadecanoylglycerol (15-methyl-hexadecanoyl, iso-C17) + Diphosphate in the cytosol. isoheptadecanoyl-phosphatidate cytidylyltransferase (EC 2.7.7.41), encoded by WP_000922441.1 or I01_RS14645 or I01_RS19965.
- CDP-1,2-diisoheptadecanoylglycerol (15-methyl-hexadecanoyl, iso-C17) + Glycerol 3-phosphate → CMP + H+ + Phosphatidylglycerophosphate (15-methyl-hexadecanoyl, iso-C17) in the cytosol. isoheptadecanoyl-CDPdiacylglycerolsn-glycerol-3-phosphate 3-phosphatidyltransferase (EC 2.7.8.5), encoded by I01_RS14650 or I01_RS12525 or WP_001160187.1.
- H2O + Phosphatidylglycerophosphate (15-methyl-hexadecanoyl, iso-C17) → Phosphatidylglycerol (15-methyl-hexadecanoyl, iso-C17) + phosphate in the cytosol. isoheptadecanoyl-Phosphatidylglycerophosphate phosphohydrolase (EC 3.1.3.27), encoded by (I01_RS18955 or WP_000154049.1) or (WP_001256553.1 or I01_RS15035).
- CDP-1,2-diisoheptadecanoylglycerol (15-methyl-hexadecanoyl, iso-C17) + L-serine → CMP + H+ + Phosphatidylserine (15-methyl-hexadecanoyl, iso-C17) in the cytosol. isoheptadecanoyl-CDPdiacylglycerol-serine O-phosphatidyltransferase (EC 2.7.8.8), encoded by I01_RS08930.
- H+ + Phosphatidylserine (15-methyl-hexadecanoyl, iso-C17) → CO2 + Phosphatidylethanolamine (15-methyl-hexadecanoyl, iso-C17) in the cytosol. isoheptadecanoyl-phosphatidylserine decarboxylase (EC 4.1.1.65), encoded by I01_RS00915.
- Glycerol 3-phosphate + NAD+ ⇌ Dihydroxyacetone phosphate + H+ + NADH in the cytosol. Glycerol-3-Phosphate Dehydrogenase (NAD) (EC 1.1.1.94), encoded by I01_RS03890 or I01_RS03890.
- Dihydroxyacetone phosphate + H2O → glycerone + phosphate in the cytosol. Alkaline Phosphatase (EC 3.1.3.1), encoded by (I01_RS19105 or WP_000814404.1) or WP_000114251.1.
- Acyl coenzyme A + Dihydroxyacetone phosphate ⇌ 1-acylglycerone 3-phosphate(2-) + CoA + H+ in the cytosol. Acyl-CoA:glycerone-phosphate O-acyltransferase, encoded by I01_RS01980 or WP_001122785.1.
- Glycerol 3-phosphate + NADP+ → Dihydroxyacetone phosphate + H+ + NADPH in the cytosol. glycerol-3-phosphate dehydrogenase (NADP) (EC 1.1.1.94), encoded by I01_RS03890 or I01_RS03890.
- Glycerol 3-phosphate + Ubiquinone-8 → Dihydroxyacetone phosphate + Ubiquinol-8 in the cytosol. glycerol-3-phosphate dehydrogenase (ubiquinone-8) (EC 1.1.99.5), encoded by WP_000448161.1.
- Glycerol 3-phosphate + Menaquinone 8 → Dihydroxyacetone phosphate + Menaquinol 8 in the cytosol. glycerol-3-phosphate dehydrogenase (menaquinone-8) (EC 1.1.99.5), encoded by I01_RS04830 or ((I01_RS10585 or WP_001209932.1) and I01_RS10590).
- 2-Demethylmenaquinone 8 + Glycerol 3-phosphate → 2-Demethylmenaquinol 8 + Dihydroxyacetone phosphate in the cytosol. glycerol-3-phosphate dehydrogenase (demethylmenaquinone-8) (EC 1.1.99.5), encoded by I01_RS04830 or (I01_RS10590 and (WP_001209932.1 or I01_RS10585)).
- FAD + Glycerol 3-phosphate → Dihydroxyacetone phosphate + FADH2 in the cytosol. glycerol 3 phosphate dehydrogenase FAD irreversible, encoded by (I01_RS10585 or WP_001209932.1) or I01_RS04830 or I01_RS10590 or WP_000448161.1.
- CDP-1,2-ditetradecanoylglycerol + L-serine → CMP + H+ + phosphatidylserine (ditetradecanoyl, n-C14:0) in the cytosol. Phosphatidylserine syntase (n-C14:0) (EC 2.7.8.8), encoded by I01_RS08930.
- H+ + phosphatidylserine (ditetradecanoyl, n-C14:0) → CO2 + phosphatidylethanolamine (ditetradecanoyl, n-C14:0) in the cytosol. Phosphatidylserine decarboxylase (n-C14:0) (EC 4.1.1.65), encoded by I01_RS00915.
- N-Acyl-L-amino acid + H2O ⇌ R total + H+ + L-2-Amino acid in the cytosol. N-Acyl-L-amino-acid amidohydrolase, encoded by WP_001277796.1.
- ATP + CoA + Pimelate → AMP + Pimeloyl-CoA + Diphosphate in the cytosol. 6-carboxyhexanoate-CoA ligase (EC 6.2.1.14), no gene assigned.
- 1,2-Diacyl-sn-glycerol (didodecanoyl, n-C12:0) + ATP → ADP + H+ + 1,2-didodecanoyl-sn-glycerol 3-phosphate in the cytosol. diacylglycerol kinase (n-C12:0) (EC 2.7.1.107), encoded by WP_000002899.1 or I01_RS01825.
- 1,2-Diacyl-sn-glycerol (ditetradecanoyl, n-C14:0) + ATP → ADP + H+ + 1,2-ditetradecanoyl-sn-glycerol 3-phosphate in the cytosol. diacylglycerol kinase (n-C14:0) (EC 2.7.1.107), encoded by WP_000002899.1 or I01_RS01825.
- 1,2-Diacyl-sn-glycerol (ditetradec-7-enoyl, n-C14:1) + ATP → ADP + H+ + 1,2-ditetradec-7-enoyl-sn-glycerol 3-phosphate in the cytosol. diacylglycerol kinase (n-C14:1) (EC 2.7.1.107), encoded by WP_000002899.1 or I01_RS01825.
- 1,2-Diacyl-sn-glycerol (dihexadecanoyl, n-C16:0) + ATP → ADP + H+ + 1,2-dihexadecanoyl-sn-glycerol 3-phosphate in the cytosol. diacylglycerol kinase (n-C16:0) (EC 2.7.1.107), encoded by I01_RS01825 or WP_000002899.1.
- 1,2-Diacyl-sn-glycerol (dihexadec-9-enoyl, n-C16:1) + ATP → ADP + H+ + 1,2-dihexadec-9-enoyl-sn-glycerol 3-phosphate in the cytosol. diacylglycerol kinase (n-C16:1) (EC 2.7.1.107), encoded by I01_RS01825 or WP_000002899.1.
- 1,2-Diacyl-sn-glycerol (dioctadecanoyl, n-C18:0) + ATP → ADP + H+ + 1,2-dioctadecanoyl-sn-glycerol 3-phosphate in the cytosol. diacylglycerol kinase (n-C18:0) (EC 2.7.1.107), encoded by I01_RS01825 or WP_000002899.1.
- 1,2-Diacyl-sn-glycerol (dioctadec-11-enoyl, n-C18:1) + ATP → ADP + H+ + 1,2-dioctadec-11-enoyl-sn-glycerol 3-phosphate in the cytosol. diacylglycerol kinase (n-C18:1) (EC 2.7.1.107), encoded by I01_RS01825 or WP_000002899.1.
- (2-Aminoethyl)phosphonate + CTP + H+ → CMP-2-aminoethylphosphonate + Diphosphate in the cytosol. Ethanolamine-Phosphate Cytidylyltransferase (EC 2.7.7.14), encoded by I01_RS18050.
- sn-Glycero-3-phosphocholine + H2O → Choline + Glycerol 3-phosphate + H+ in the cytosol. Glycerophosphodiester Phosphodiesterase (Glycerophosphocholine) (EC 3.1.4.2, 3.1.4.46), encoded by (WP_000073603.1 or I01_RS04705 or WP_000779084.1) or I01_RS10600.
- Choline + NADP+ ⇌ betaine aldehyde + H+ + NADPH in the cytosol. Choline dehydrogenase (NADP), encoded by WP_000135344.1 or WP_000737376.1 or I01_RS15380 or I01_RS03970 or I01_RS00580 or I01_RS02595 or I01_RS25945 or I01_RS19280 or I01_RS17920 or WP_000234743.1 or I01_RS14355 or WP_000645197.1.
- cholesterol + Phosphatidylcholine → lysophosphatidylcholine + cholesterol ester in the cytosol. Phosphatidylcholine:Sterol O-Acyltransferase (EC 2.3.1.43), encoded by I01_RS17550 or WP_000638121.1 or WP_000524959.1.
- 2-Acyl-Sn-Glycero-3-Phosphocholine ⇌ lysophosphatidylcholine in the cytosol. Lysolecithin 2,3-acylmutase, encoded by WP_000071137.1 or I01_RS05925.
- 1,2-Dianteisoheptadecanoyl-sn-glycerol + ATP → ADP + H+ + 1,2-dianteisoheptadecanoyl-sn-glycerol 3-phosphate (14-methyl-hexadecanoyl, anteiso-C17) in the cytosol. anteisoheptadecanoyl-Diacylglycerol kinase (EC 2.7.1.107), encoded by WP_000002899.1 or I01_RS01825.
- 1,2-Dianteisopentadecanoyl-sn-glycerol + ATP → ADP + H+ + 1,2-dianteisopentadecanoyl-sn-glycerol 3-phosphate (12-methyl-tetradecanoyl, anteiso-C15) in the cytosol. anteisopentadecanoyl-Diacylglycerol kinase (EC 2.7.1.107), encoded by I01_RS01825 or WP_000002899.1.
- 1,2-Diisoheptadecanoyl-sn-glycerol + ATP → ADP + H+ + 1,2-diisoheptadecanoyl-sn-glycerol 3-phosphate (15-methyl-hexadecanoyl, iso-C17) in the cytosol. isoheptadecanoyl-Diacylglycerol kinase (EC 2.7.1.107), encoded by I01_RS01825 or WP_000002899.1.
- 1,2-Diisohexadecanoyl-sn-glycerol + ATP → ADP + H+ + 1,2-diisohexadecanoyl-sn-glycerol 3-phosphate (14-methyl-pentadecanoyl, iso-C16) in the cytosol. isohexadecanoyl-Diacylglycerol kinase (EC 2.7.1.107), encoded by WP_000002899.1 or I01_RS01825.
- 1,2-Diisopentadecanoyl-sn-glycerol + ATP → ADP + H+ + 1,2-diisopentadecanoyl-sn-glycerol 3-phosphate (13-methyl-tetradecanoyl, iso-C15) in the cytosol. isopentadecanoyl-Diacylglycerol kinase (EC 2.7.1.107), encoded by I01_RS01825 or WP_000002899.1.
- 1,2-Diisotetradecanoyl-sn-glycerol + ATP → ADP + H+ + 1,2-diisotetradecanoyl-sn-glycerol 3-phosphate (12-methyl-tridecanoyl, iso-C14) in the cytosol. isotetradecanoyl-Diacylglycerol kinase (EC 2.7.1.107), encoded by WP_000002899.1 or I01_RS01825.
- 1-Acyl-sn-glycero-3-phosphoethanolamine (n-C12:0) + H2O → laurate + sn-Glycero-3-phosphoethanolamine + H+ in the cytosol. Lysophospholipase L1 (2-acylglycerophosphoethanolamine, n-C12:0) (EC 3.1.1.5), encoded by WP_000487668.1 or I01_RS02905.
- sn-Glycero-3-phosphoethanolamine + H2O → Ethanolamine + Glycerol 3-phosphate + H+ in the cytosol. Glycerophosphodiester phosphodiesterase (Glycerophosphoethanolamine) (EC 3.1.4.46), encoded by (WP_000073603.1 or I01_RS04705 or WP_000779084.1) or I01_RS10600.
- 1-Acyl-sn-glycero-3-phosphoethanolamine (n-C14:0) + H2O → sn-Glycero-3-phosphoethanolamine + H+ + tetradecanoate (n-C14:0) in the cytosol. Lysophospholipase L1 (2-acylglycerophosphoethanolamine, n-C14:0) (EC 3.1.1.5), encoded by I01_RS02905 or WP_000487668.1.
- 1-Acyl-sn-glycero-3-phosphoethanolamine (n-C14:1) + H2O → sn-Glycero-3-phosphoethanolamine + H+ + tetradecenoate (n-C14:1) in the cytosol. Lysophospholipase L1 (2-acylglycerophosphoethanolamine, n-C14:1) (EC 3.1.1.5), encoded by WP_000487668.1 or I01_RS02905.
- 1-Acyl-sn-glycero-3-phosphoethanolamine (n-C16:0) + H2O → sn-Glycero-3-phosphoethanolamine + H+ + Hexadecanoate (n-C16:0) in the cytosol. Lysophospholipase L1 (2-acylglycerophosphoethanolamine, n-C16:0) (EC 3.1.1.5), encoded by WP_000487668.1 or I01_RS02905.
- 1-Acyl-sn-glycero-3-phosphoethanolamine (n-C16:1) + H2O → sn-Glycero-3-phosphoethanolamine + H+ + Hexadecenoate (n-C16:1) in the cytosol. Lysophospholipase L1 (2-acylglycerophosphoethanolamine, n-C16:1) (EC 3.1.1.5), encoded by I01_RS02905 or WP_000487668.1.
- 1-Acyl-sn-glycero-3-phosphoethanolamine (n-C18:0) + H2O → sn-Glycero-3-phosphoethanolamine + H+ + octadecanoate (n-C18:0) in the cytosol. Lysophospholipase L1 (2-acylglycerophosphoethanolamine, n-C18:0) (EC 3.1.1.5), encoded by WP_000487668.1 or I01_RS02905.
- 1-Acyl-sn-glycero-3-phosphoethanolamine (n-C18:1) + H2O → sn-Glycero-3-phosphoethanolamine + H+ + octadecenoate (n-C18:1) in the cytosol. Lysophospholipase L1 (2-acylglycerophosphoethanolamine, n-C18:1) (EC 3.1.1.5), encoded by I01_RS02905 or WP_000487668.1.
- 1-Acyl-sn-glycero-3-phosphoglycerol (n-C12:0) + H2O → laurate + Glycerophosphoglycerol + H+ in the cytosol. Lysophospholipase L1 (2-acylglycerophosphoglycerol, n-C12:0) (EC 3.1.1.5), encoded by WP_000487668.1 or I01_RS02905.
- Glycerophosphoglycerol + H2O → Glycerol 3-phosphate + Glycerol + H+ in the cytosol. Glycerophosphodiester phosphodiesterase (Glycerophosphoglycerol) (EC 3.1.4.46), encoded by (WP_000073603.1 or WP_000779084.1 or I01_RS04705) or I01_RS10600.
- 1-Acyl-sn-glycero-3-phosphoglycerol (n-C14:0) + H2O → Glycerophosphoglycerol + H+ + tetradecanoate (n-C14:0) in the cytosol. Lysophospholipase L1 (2-acylglycerophosphoglycerol, n-C14:0) (EC 3.1.1.5), encoded by WP_000487668.1 or I01_RS02905.
- 1-Acyl-sn-glycero-3-phosphoglycerol (n-C14:1) + H2O → Glycerophosphoglycerol + H+ + tetradecenoate (n-C14:1) in the cytosol. Lysophospholipase L1 (2-acylglycerophosphoglycerol, n-C14:1) (EC 3.1.1.5), encoded by I01_RS02905 or WP_000487668.1.
- 1-Acyl-sn-glycero-3-phosphoglycerol (n-C16:0) + H2O → Glycerophosphoglycerol + H+ + Hexadecanoate (n-C16:0) in the cytosol. Lysophospholipase L1 (2-acylglycerophosphoglycerol, n-C16:0) (EC 3.1.1.5), encoded by I01_RS02905 or WP_000487668.1.
- 1-Acyl-sn-glycero-3-phosphoglycerol (n-C16:1) + H2O → Glycerophosphoglycerol + H+ + Hexadecenoate (n-C16:1) in the cytosol. Lysophospholipase L1 (2-acylglycerophosphoglycerol, n-C16:1) (EC 3.1.1.5), encoded by I01_RS02905 or WP_000487668.1.
- 1-Acyl-sn-glycero-3-phosphoglycerol (n-C18:0) + H2O → Glycerophosphoglycerol + H+ + octadecanoate (n-C18:0) in the cytosol. Lysophospholipase L1 (2-acylglycerophosphoglycerol, n-C18:0) (EC 3.1.1.5), encoded by I01_RS02905 or WP_000487668.1.
- 1-Acyl-sn-glycero-3-phosphoglycerol (n-C18:1) + H2O → Glycerophosphoglycerol + H+ + octadecenoate (n-C18:1) in the cytosol. Lysophospholipase L1 (2-acylglycerophosphoglycerol, n-C18:1) (EC 3.1.1.5), encoded by I01_RS02905 or WP_000487668.1.
- 2-dodecanoyl-sn-glycerol 3-phosphate + H2O → laurate + Glycerol 3-phosphate + 2 H+ in the cytosol. Lysophospholipase L2 (2-acylglycerophosphotidate, n-C12:0) (EC 3.1.1.5), encoded by WP_000487668.1 or I01_RS02905.
- 2-tetradecanoyl-sn-glycerol 3-phosphate + H2O → Glycerol 3-phosphate + 2 H+ + tetradecanoate (n-C14:0) in the cytosol. Lysophospholipase L2 (2-acylglycerophosphotidate, n-C14:0) (EC 3.1.1.5), encoded by WP_000487668.1 or I01_RS02905.
- 2-tetradec-7-enoyl-sn-glycerol 3-phosphate + H2O → Glycerol 3-phosphate + 2 H+ + tetradecenoate (n-C14:1) in the cytosol. Lysophospholipase L2 (2-acylglycerophosphotidate, n-C14:1) (EC 3.1.1.5), encoded by WP_000487668.1 or I01_RS02905.
- 2-hexadecanoyl-sn-glycerol 3-phosphate + H2O → Glycerol 3-phosphate + 2 H+ + Hexadecanoate (n-C16:0) in the cytosol. Lysophospholipase L2 (2-acylglycerophosphotidate, n-C16:0) (EC 3.1.1.5), encoded by WP_000487668.1 or I01_RS02905.
- 2-hexadec-9-enoyl-sn-glycerol 3-phosphate + H2O → Glycerol 3-phosphate + 2 H+ + Hexadecenoate (n-C16:1) in the cytosol. Lysophospholipase L2 (2-acylglycerophosphotidate, n-C16:1) (EC 3.1.1.5), encoded by WP_000487668.1 or I01_RS02905.
- 2-octadecanoyl-sn-glycerol 3-phosphate + H2O → Glycerol 3-phosphate + 2 H+ + octadecanoate (n-C18:0) in the cytosol. Lysophospholipase L2 (2-acylglycerophosphotidate, n-C18:0) (EC 3.1.1.5), encoded by WP_000487668.1 or I01_RS02905.
- 2-octadec-11-enoyl-sn-glycerol 3-phosphate + H2O → Glycerol 3-phosphate + 2 H+ + octadecenoate (n-C18:1) in the cytosol. Lysophospholipase L2 (2-acylglycerophosphotidate, n-C18:1) (EC 3.1.1.5), encoded by WP_000487668.1 or I01_RS02905.
- 2-Acyl-sn-glycero-3-phosphoethanolamine (n-C12:0) + H2O → laurate + sn-Glycero-3-phosphoethanolamine + H+ in the cytosol. Lysophospholipase L2 (2-acylglycerophosphoethanolamine, n-C12:0) (EC 3.1.1.5), encoded by I01_RS02905 or WP_000487668.1.
- 2-Acyl-sn-glycero-3-phosphoethanolamine (n-C14:0) + H2O → sn-Glycero-3-phosphoethanolamine + H+ + tetradecanoate (n-C14:0) in the cytosol. Lysophospholipase L2 (2-acylglycerophosphoethanolamine, n-C14:0) (EC 3.1.1.5), encoded by WP_000487668.1 or I01_RS02905.
- 2-Acyl-sn-glycero-3-phosphoethanolamine (n-C14:1) + H2O → sn-Glycero-3-phosphoethanolamine + H+ + tetradecenoate (n-C14:1) in the cytosol. Lysophospholipase L2 (2-acylglycerophosphoethanolamine, n-C14:1) (EC 3.1.1.5), encoded by I01_RS02905 or WP_000487668.1.
- 2-Acyl-sn-glycero-3-phosphoethanolamine (n-C16:0) + H2O → sn-Glycero-3-phosphoethanolamine + H+ + Hexadecanoate (n-C16:0) in the cytosol. Lysophospholipase L2 (2-acylglycerophosphoethanolamine, n-C16:0) (EC 3.1.1.5), encoded by I01_RS02905 or WP_000487668.1.
- 2-Acyl-sn-glycero-3-phosphoethanolamine (n-C16:1) + H2O → sn-Glycero-3-phosphoethanolamine + H+ + Hexadecenoate (n-C16:1) in the cytosol. Lysophospholipase L2 (2-acylglycerophosphoethanolamine, n-C16:1) (EC 3.1.1.5), encoded by WP_000487668.1 or I01_RS02905.
- 2-Acyl-sn-glycero-3-phosphoethanolamine (n-C18:0) + H2O → sn-Glycero-3-phosphoethanolamine + H+ + octadecanoate (n-C18:0) in the cytosol. Lysophospholipase L2 (2-acylglycerophosphoethanolamine, n-C18:0) (EC 3.1.1.5), encoded by WP_000487668.1 or I01_RS02905.
- 2-Acyl-sn-glycero-3-phosphoethanolamine (n-C18:1) + H2O → sn-Glycero-3-phosphoethanolamine + H+ + octadecenoate (n-C18:1) in the cytosol. Lysophospholipase L2 (2-acylglycerophosphoethanolamine, n-C18:1) (EC 3.1.1.5), encoded by WP_000487668.1 or I01_RS02905.
- 2-Acyl-sn-glycero-3-phosphoglycerol (n-C12:0) + H2O → laurate + Glycerophosphoglycerol + H+ in the cytosol. Lysophospholipase L2 (2-acylglycerophosphoglycerol, n-C12:0) (EC 3.1.1.5), encoded by I01_RS02905 or WP_000487668.1.
- 2-Acyl-sn-glycero-3-phosphoglycerol (n-C14:0) + H2O → Glycerophosphoglycerol + H+ + tetradecanoate (n-C14:0) in the cytosol. Lysophospholipase L2 (2-acylglycerophosphoglycerol, n-C14:0) (EC 3.1.1.5), encoded by WP_000487668.1 or I01_RS02905.
- 2-Acyl-sn-glycero-3-phosphoglycerol (n-C14:1) + H2O → Glycerophosphoglycerol + H+ + tetradecenoate (n-C14:1) in the cytosol. Lysophospholipase L2 (2-acylglycerophosphoglycerol, n-C14:1) (EC 3.1.1.5), encoded by I01_RS02905 or WP_000487668.1.
- 2-Acyl-sn-glycero-3-phosphoglycerol (n-C16:0) + H2O → Glycerophosphoglycerol + H+ + Hexadecanoate (n-C16:0) in the cytosol. Lysophospholipase L2 (2-acylglycerophosphoglycerol, n-C16:0) (EC 3.1.1.5), encoded by WP_000487668.1 or I01_RS02905.
- 2-Acyl-sn-glycero-3-phosphoglycerol (n-C16:1) + H2O → Glycerophosphoglycerol + H+ + Hexadecenoate (n-C16:1) in the cytosol. Lysophospholipase L2 (2-acylglycerophosphoglycerol, n-C16:1) (EC 3.1.1.5), encoded by WP_000487668.1 or I01_RS02905.
- 2-Acyl-sn-glycero-3-phosphoglycerol (n-C18:0) + H2O → Glycerophosphoglycerol + H+ + octadecanoate (n-C18:0) in the cytosol. Lysophospholipase L2 (2-acylglycerophosphoglycerol, n-C18:0) (EC 3.1.1.5), encoded by I01_RS02905 or WP_000487668.1.
- 2-Acyl-sn-glycero-3-phosphoglycerol (n-C18:1) + H2O → Glycerophosphoglycerol + H+ + octadecenoate (n-C18:1) in the cytosol. Lysophospholipase L2 (2-acylglycerophosphoglycerol, n-C18:1) (EC 3.1.1.5), encoded by WP_000487668.1 or I01_RS02905.
- H2O + Serine phosphoethanolamine ⇌ O-phosphonatoethanaminium(1-) + H+ + L-serine in the cytosol. Serine-phosphoethanolamine ethanolaminephosphohydrolase, encoded by I01_RS06565.
- CTP + O-phosphonatoethanaminium(1-) + H+ → CDP-ethanolamine(1-) + Diphosphate in the cytosol. Phosphoethanolamine Cytidyltransferase (EC 2.7.7.14), encoded by I01_RS18050.
- 1-alkyl 2-acylglycerol + CDP-ethanolamine(1-) + H+ → 1-alkyl 2-acylglycerol 3-phosphoethanolamine + CMP + H2O in the cytosol. Alkyl Acylglycerol Phosphoethanolamine Transferase, encoded by I01_RS20385 or WP_000964132.1.
- S-Adenosyl-L-methionine + O-phosphonatoethanaminium(1-) ⇌ N-methylethanolaminium phosphate(1-) + S-Adenosyl-L-homocysteine + H+ in the cytosol. S-Adenosyl-L-Methionine:Ethanolamine-Phosphate N-Methyltransferase (EC 2.1.1.103), encoded by WP_000139096.1.
- N-methylethanolaminium phosphate(1-) + CTP + H+ ⇌ CDP-N-methylethanolamine + Diphosphate in the cytosol. CTP:N-methylethanolamine-phosphate cytidylyltransferase, encoded by WP_000246149.1 or I01_RS08335.